One subsystem of EMBL GEMs Clostridium botulinum BKT015925, a genome-scale metabolic model of Clostridium botulinum BKT015925: 6 reactions and 4 genes.
The model file names no subsystems; reactions are grouped by the subsystem or pathway that their identifiers have in BiGG, VMH, KEGG or MetaCyc, so a group may be only a fragment of its pathway.

1. Formate-tetrahydrofolate ligase, EC 6.3.4.3
   ATP + Formate + 5,6,7,8-Tetrahydrofolate -> 10-Formyltetrahydrofolate + ADP + Phosphate  (cytosol)
   Genes: WP_013724398.1 or WP_013725466.1

2. Methenyltetrahydrofolate cyclohydrolase, EC 3.5.4.9
   H2O + 5,10-Methenyltetrahydrofolate <-> 10-Formyltetrahydrofolate + H+  (cytosol)
   Genes: WP_013724398.1 or WP_013725227.1 or WP_013725466.1

3. Glycolaldehyde dehydrogenase, EC 1.2.1.21
   Glycolaldehyde + H2O + Nicotinamide adenine dinucleotide -> Glycolate + 2 H+ + Nicotinamide adenine dinucleotide - reduced  (cytosol)

4. Methylenetetrahydrofolate dehydrogenase (NADP), EC 1.5.1.5
   5,10-Methylenetetrahydrofolate + Nicotinamide adenine dinucleotide phosphate <-> 5,10-Methenyltetrahydrofolate + Nicotinamide adenine dinucleotide phosphate - reduced  (cytosol)
   Genes: WP_013725466.1

5. Dihydrofolate reductase
   7,8-Dihydrofolate + Nicotinamide adenine dinucleotide phosphate <-> Nicotinamide adenine dinucleotide phosphate - reduced + Folate  (cytosol)
   Genes: WP_013724540.1

6. Folate reductase, EC 1.5.1.3
   Nicotinamide adenine dinucleotide phosphate - reduced + Folate -> 7,8-Dihydrofolate + Nicotinamide adenine dinucleotide phosphate  (cytosol)
   Genes: WP_013724540.1

Subsystem: Folate Metabolism